# Acarbose and validamycin biosynthesis - Serratia sp. JSRIV001
KEGG pathway serv00525
Organism: Serratia sp. JSRIV001 (Prokaryotes > Bacteria > Enterobacteria > Serratia)
Genes are placed on KEGG's reference pathway by orthology. The organism may not use every step.
Only part of this genome's gene assignments is listed here.
Class: Metabolism > Biosynthesis of other secondary metabolites

Reactions
* dTDP-glucose => dTDP-4-oxo-6-deoxy-D-glucose. dTDP-glucose <=> dTDP-4-oxo-6-deoxy-D-glucose + H2O (R06513, EC 4.2.1.46). Catalysed by dTDP-glucose 4,6-dehydratase: rffG (KGP17_00815), rffG (KGP17_09015), rffG (KGP17_09040).
